One subsystem of SRR9274800.asm1 (Gibbons-Lab/2021_microbiome_course_data), a genome-scale metabolic model of an organism or community that the file does not name: 5 reactions and 2 genes.
The model file names no subsystems; reactions are grouped by the subsystem or pathway that their identifiers have in BiGG, VMH, KEGG or MetaCyc, so a group may be only a fragment of its pathway.

reaction | equation | compartment | EC | gene rule | PMID
A6PAG | ATP + D-Galactose → ADP + D-Galactose 6-phosphate + H+ | cytosol | - | k141_16_80 | -
A6PAG2 | ATP + Beta D-Galactose → ADP + D-Galactose 6-phosphate + H+ | cytosol | - | k141_16_80 | -
ABFPT2 | ATP + Beta-D-fructose → ADP + D-Fructose 6-phosphate + H+ | cytosol | - | - | -
D Fructose 1 phosphate D glyceraldehyde 3 phosphate lyase | D-Fructose 1-phosphate ⇌ Dihydroxyacetone phosphate + D-Glyceraldehyde | cytosol | 4.1.2.13 | k141_82_73 | -
D sorbitol dehydrogenase  D fructose producing | Nicotinamide adenine dinucleotide + D-Sorbitol → D-Fructose + H+ + Nicotinamide adenine dinucleotide - reduced | cytosol | 1.1.1.14, 1.1.1.15 | - | -

Genes: k141_16_80, k141_82_73

Subsystem: Fructose and mannose metabolism